Reactions with no subsystem in Escherichia coli K-12 (part 4 of 5)
Subsystem of Escherichia_coli_K12_SEED_model (ErlonMendes/Engenharia-Quimica-MATLAB), a genome-scale metabolic model of Escherichia coli K-12. It holds 877 reactions and 559 genes.

reaction | equation | compartment | EC | gene rule | PMID
D-galactose transport in via proton symport | H+ [extracellular] + Galactose [extracellular] <-> H+ [cytosol] + Galactose [cytosol] | several | - | (peg.2794) or (peg.2894) | -
Raffinose galactohydrolase | H2O + Melitose <-> Sucrose + Galactose | cytosol | 3.2.1.22 | peg.4031 | -
rxn03838 | H2O + Manninotriose <-> Galactose + Melibiose | cytosol | 3.2.1.22 | peg.4031 | -
a-galactosidase (stachyose) | H2O + Stachyose <-> Galactose + Melitose | cytosol | 3.2.1.22 | peg.4031 | -
melibiose transport in via symport | H+ [extracellular] + Melibiose [extracellular] <-> H+ [cytosol] + Melibiose [cytosol] | several | - | peg.4032 | -
SERt2 | L-Serine [extracellular] + H+ [extracellular] <-> L-Serine [cytosol] + H+ [cytosol] | several | 2.A.42.-.- | (peg.2752) or (peg.2798) or (peg.3056) or (peg.3472) or (peg.4118) | -
rxn05126 | H2O + NAD + gamma-glutamyl-gamma-butyraldehyde <-> NADH + 2 H+ + gamma-Glutamyl-GABA | cytosol | 1.2.1.- | peg.1288 | -
gamma-glutamyl-gamma aminobutyric acid dehydrogenase | H2O + NADP + gamma-glutamyl-gamma-butyraldehyde <-> NADPH + 2 H+ + gamma-Glutamyl-GABA | cytosol | 1.2.1.- | peg.1288 | -
nitric oxide, NADPH2:oxygen oxidoreductase | NADPH + 2 O2 + 2 NO <-> NADP + H+ + 2 Nitrate | cytosol | 1.14.12.17 | peg.2522 | -
nitric oxide, NAD(P)H2:oxygen oxidoreductase | NADH + 2 O2 + 2 NO <-> NAD + H+ + 2 Nitrate | cytosol | 1.14.12.17 | peg.2522 | -
nitrate transport in via proton symport | H+ [extracellular] + Nitrate [extracellular] <-> H+ [cytosol] + Nitrate [cytosol] | several | - | (peg.1212) or (peg.1455) | -
Glycolate transport via proton symport | H+ [extracellular] + Glycolate [extracellular] <-> H+ [cytosol] + Glycolate [cytosol] | several | - | peg.2925 | -
(S)-2-Hydroxy-acid:oxygen 2-oxidoreductase | O2 + Glycolate -> H2O2 + Glyoxalate | cytosol | 1.1.3.15 | peg.2929 | -
INSt2r | H+ [extracellular] + Inosine [extracellular] <-> H+ [cytosol] + Inosine [cytosol] | several | - | (peg.2366) or (peg.2915) | -
Potassium ABC transporter | H2O [cytosol] + ATP [cytosol] + K+ [extracellular] -> ADP [cytosol] + Phosphate [cytosol] + H+ [cytosol] + K+ [cytosol] | several | 3.6.3.10, 3.6.3.12, 7.2.2.d | peg.687 and peg.688 and peg.689 | -
Fe(III)dicitrate-ABC transport | H2O [cytosol] + ATP [cytosol] + Fe(III)dicitrate [extracellular] -> ADP [cytosol] + Phosphate [cytosol] + H+ [cytosol] + Fe(III)dicitrate [cytosol] | several | 3.6.3.34, 7.2.2.r | peg.4197 and peg.4199 | -
Malate transport via proton symport (2 H) | 2 H+ [extracellular] + L-Malate [extracellular] <-> 2 H+ [cytosol] + L-Malate [cytosol] | several | - | peg.3461 | -
methanesulfonate transport via ABC system | H2O [cytosol] + ATP [cytosol] + methanesulfonate [extracellular] -> ADP [cytosol] + Phosphate [cytosol] + H+ [cytosol] + methanesulfonate [cytosol] | several | - | peg.918 and peg.919 and peg.921 | -
FMNH2-dependent monooxygenase (methanesulfonate) | O2 + FMNH2 + methanesulfonate -> H2O + FMN + Formaldehyde + Sulfite | cytosol | 1.14.14.34 | peg.920 | -
FMNH2:NADP+ oxidoreductase | NADPH + FMN + H+ -> NADP + FMNH2 | cytosol | 1.5.1.29 | (peg.837) or (peg.922) | -
FMNH2-dependent monooxygenase (sulfoacetate) | O2 + FMNH2 + Sulfoacetate -> H2O + Glyoxalate + FMN + Sulfite | cytosol | - | peg.920 | -
FMNH2:NAD+ oxidoreductase | NADH + FMN + H+ -> NAD + FMNH2 | cytosol | 1.5.1.29 | peg.922 | -
FMN-dependent monooxygenase (hexanesulfonate) | O2 + FMNH2 + hexanesulfonate -> H2O + FMN + Sulfite + hexanal | cytosol | - | peg.920 | -
FMN-dependent monooxygenase (taurine) | O2 + Taurine + FMNH2 -> H2O + FMN + Sulfite + Aminoacetaldehyde | cytosol | 1.14.14.5 | peg.920 | -
FMNH2-dependent monooxygenase | O2 + FMNH2 + Isethionate -> H2O + FMN + Sulfite + Glycolaldehyde | cytosol | 1.14.14.5 | peg.920 | -
FMNH2-dependent monooxygenase (ethanesulfonate) | O2 + FMNH2 + ethanesulfonate -> H2O + FMN + Acetaldehyde + Sulfite | cytosol | - | peg.920 | -
FMNH2-dependent monooxygenase (butanesulfonate) | O2 + FMNH2 + butanesulfonate -> H2O + FMN + Sulfite + Butanal | cytosol | 1.14.14.5 | peg.920 | -
Orthophosphate-ABC transport | H2O [cytosol] + ATP [cytosol] + Phosphate [extracellular] <-> ADP [cytosol] + 2 Phosphate [cytosol] + H+ [cytosol] | several | 3.6.3.27, 3.A.1.7.-, 7.3.2.1 | peg.3662 and peg.3664 and peg.3665 | -
3-Oxooctodecanoyl-ACP:malonyl-[acyl-carrier-protein] C-acyltransferase (decarboxylating) | H+ + hexadecanoyl-acp + Malonyl-acyl-carrierprotein- -> CO2 + ACP + 3-Oxooctodecanoyl-ACP | cytosol | 2.3.1.0 | peg.1076 and peg.1080 | -
3-Hydroxyoctodecanoyl-ACP:NADP+ oxidoreductase | NADPH + H+ + 3-Oxooctodecanoyl-ACP <-> NADP + 3-Hydroxyoctodecanoyl-ACP | cytosol | 1.1.1.0 | peg.1078 | -
trans-Octodec-2-enoyl-ACP hydro-lyase | 3-Hydroxyoctodecanoyl-ACP <-> H2O + trans-Octodec-2-enoyl-ACP | cytosol | 4.2.1.0 | peg.180 | -
trans-Octodec-2-enoyl-ACP:NAD+ oxidoreductase (A-specific) | NADH + H+ + trans-Octodec-2-enoyl-ACP -> NAD + Octodecanoyl-ACP | cytosol | 1.3.1.0 | peg.1276 | -
iron (II) transport via ABC system | H2O [cytosol] + ATP [cytosol] + Fe2+ [extracellular] -> ADP [cytosol] + Phosphate [cytosol] + H+ [cytosol] + Fe2+ [cytosol] | several | - | peg.3344 | -
(S)-3-Hydroxytetradecanoyl-CoA hydro-lyase | (S)-3-Hydroxytetradecanoyl-CoA <-> H2O + (2E)-Tetradecenoyl-CoA | cytosol | 4.2.1.17 | (peg.2314) or (peg.3772) | -
acyl-CoA dehydrogenase (tetradecanoyl-CoA) | NADH + H+ + (2E)-Tetradecenoyl-CoA -> NAD + Myristoyl-CoA | cytosol | 1.3.99.3 | peg.216 | -
arsenite transporter via uniport | Arsenite [cytosol] <-> Arsenite [extracellular] | several | - | (peg.2603) or (peg.3435) | -
UDPglucose pyrophosphohydrolase | H2O + UDP-glucose -> Glucose-1-phosphate + UMP | cytosol | 3.6.1.8 | peg.476 | -
cpd00155 phosphorylase | Phosphate + H+ + Glycogen <-> Glucose-1-phosphate + glycogen(n-1) | cytosol | - | peg.3362 | -
D-Glucose 1-phosphate transport via proton symport | H+ [extracellular] + Glucose-1-phosphate [extracellular] <-> H+ [cytosol] + Glucose-1-phosphate [cytosol] | several | - | BIOLOGGAPFILLING | -
glycogen synthase (ADPGlc) | ADPglucose + glycogen(n-1) <-> ADP + Glycogen | cytosol | 2.4.1.21 | peg.3363 | -
Glycogen transport via proton symport | H+ [extracellular] + Glycogen [extracellular] <-> H+ [cytosol] + Glycogen [cytosol] | several | - | BIOLOGGAPFILLING | -
Gly-Try ABC transporters | H2O [cytosol] + ATP [cytosol] + Gly-Tyr [extracellular] -> ADP [cytosol] + Phosphate [cytosol] + Gly-Tyr [cytosol] | several | 3.A.1.5.- | (peg.1230 and peg.1231 and peg.1232 and peg.1233 and peg.1234) or (peg.1470 and peg.1471 and peg.1472 and peg.1473 and peg.1474) or (peg.2153 and peg.2154) or (peg.2967) or (peg.3473 and peg.3474 and peg.3475 and peg.3476 and peg.3477) or (peg.442) | -
Sulfate-ABC transport | H2O [cytosol] + ATP [cytosol] + Sulfate [extracellular] -> ADP [cytosol] + Phosphate [cytosol] + Sulfate [cytosol] + H+ [cytosol] | several | 3.6.3.25 | (peg.2390 and peg.2391 and peg.2392 and peg.2393) or (peg.2381 and peg.2390 and peg.2392 and peg.2393) | -
Sulfate adenyltransferase | H2O + ATP + GTP + Sulfate <-> Phosphate + PPi + GDP + APS | cytosol | 2.7.7.4 | peg.2707 and peg.2708 | -
sulfate transport in via proton symport | Sulfate [extracellular] + H+ [extracellular] <-> Sulfate [cytosol] + H+ [cytosol] | several | 2.A.53.-.- | UNIVERSAL | -
NADH dehydrogenase (ubiquinone-8 & 3.5 protons) | NADH [cytosol] + 4.5 H+ [cytosol] + Ubiquinone-8 [cytosol] <-> NAD [cytosol] + 3.5 H+ [extracellular] + Ubiquinol-8 [cytosol] | several | 1.6.5.3 | peg.2250 and peg.2251 and peg.2252 and peg.2253 and peg.2254 and peg.2255 and peg.2256 and peg.2257 and peg.2258 and peg.2259 and peg.2260 and peg.2261 and peg.2262 | -
Cytidine ion-coupled transport | H+ [extracellular] + Cytidine [extracellular] <-> H+ [cytosol] + Cytidine [cytosol] | several | - | (peg.2366) or (peg.2915) | -
GTP:cytidine 5'-phosphotransferase | GTP + Cytidine <-> GDP + CMP | cytosol | 2.7.1.48 | peg.2042 | -
UTP:cytidine 5'-phosphotransferase | UTP + Cytidine <-> UDP + CMP | cytosol | 2.7.1.48 | peg.2042 | -
ATP:cytidine 5'-phosphotransferase | ATP + Cytidine <-> ADP + CMP | cytosol | 2.7.1.48 | peg.2042 | -
FACOAL140(ISO) | ATP + CoA + H+ + fa1 -> PPi + AMP + fa1coa | cytosol | 6.2.1.3 | (peg.1685) or (peg.1788) | -
3-phenylpropionate transport via proton symport, reversible | H+ [extracellular] + Phenylpropanoate [extracellular] <-> H+ [cytosol] + Phenylpropanoate [cytosol] | several | - | peg.2506 | -
deoxyguanosine transport in via proton symport | H+ [extracellular] + Deoxyguanosine [extracellular] <-> H+ [cytosol] + Deoxyguanosine [cytosol] | several | - | (peg.2366) or (peg.2915) | -
Isethionate transport via ABC system | H2O [cytosol] + ATP [cytosol] + Isethionate [extracellular] -> ADP [cytosol] + Phosphate [cytosol] + H+ [cytosol] + Isethionate [cytosol] | several | - | peg.918 and peg.919 and peg.921 | -
2-oxoglutarate transport in via proton symport | 2-Oxoglutarate [extracellular] + H+ [extracellular] <-> 2-Oxoglutarate [cytosol] + H+ [cytosol] | several | 2.A.1.6.- | peg.2558 | -
chlorideion transport out via diffusion | Cl- [extracellular] <-> Cl- [cytosol] | several | - | peg.2362 | -
3-Phospho-D-glyceroyl phosphate phosphohydrolase | H2O + 1,3-Bisphospho-D-glycerate -> Phosphate + 2 H+ + 3-Phosphoglycerate | cytosol | 3.6.1.7 | peg.953 | -
3-Phospho-D-glycerate transport in/out via proton symport | H+ [extracellular] + 3-Phosphoglycerate [extracellular] <-> H+ [cytosol] + 3-Phosphoglycerate [cytosol] | several | - | BIOLOGGAPFILLING | -
NADH dehydrogenase (ubiquinone-8 ) | NADH + H+ + Ubiquinone-8 -> NAD + Ubiquinol-8 | cytosol | 1.6.5.2, 1.6.5.3, 1.6.5.9 | peg.1094 | -
Dipeptide transport via ABC system (gly-glu) | H2O [cytosol] + ATP [cytosol] + gly-glu-L [extracellular] -> ADP [cytosol] + Phosphate [cytosol] + H+ [cytosol] + gly-glu-L [cytosol] | several | - | (peg.1230 and peg.1231 and peg.1232 and peg.1233 and peg.1234) or (peg.1470 and peg.1471 and peg.1472 and peg.1473 and peg.1474) or (peg.2153 and peg.2154) or (peg.2967) or (peg.3473 and peg.3474 and peg.3475 and peg.3476 and peg.3477) or (peg.442) | -
Spermidine-ABC transport | H2O [cytosol] + ATP [cytosol] + Spermidine [extracellular] -> ADP [cytosol] + Phosphate [cytosol] + H+ [cytosol] + Spermidine [cytosol] | several | 3.6.3.31 | (peg.1108 and peg.1109 and peg.1110 and peg.1111 and peg.840 and peg.841 and peg.842 and peg.843) or (peg.1426 and peg.1427 and peg.1428 and peg.1429 and peg.840 and peg.841 and peg.842 and peg.843) | -
manganese transport in via proton symport | Mn2+ [extracellular] + H+ [extracellular] -> Mn2+ [cytosol] + H+ [cytosol] | several | 2.A.55.-.- | peg.2365 | -
formate transport in via proton symport | Formate [extracellular] + H+ [extracellular] <-> Formate [cytosol] + H+ [cytosol] | several | - | (peg.2461) or (peg.889) | -
formate dehydrogenase (quinone-8: 2 protons) | Formate [cytosol] + 3 H+ [cytosol] + Ubiquinone-8 [cytosol] -> CO2 [cytosol] + 2 H+ [extracellular] + Ubiquinol-8 [cytosol] | several | 1.2.2.1 | peg.1460 and peg.1462 and peg.1463 and peg.3812 and peg.3813 and peg.3814 and peg.3989 | -
Urea-1-carboxylate amidohydrolase | H2O + 3 H+ + Allophanate -> 2 CO2 + 2 NH3 | cytosol | 3.5.1.54 | peg.703 and peg.704 | -
butanoate transport in via proton symport | H+ [extracellular] + Butyrate [extracellular] <-> H+ [cytosol] + Butyrate [cytosol] | several | - | peg.2198 | -
molybdate transport via ABC system | H2O [cytosol] + ATP [cytosol] + Molybdate [extracellular] -> ADP [cytosol] + Phosphate [cytosol] + H+ [cytosol] + Molybdate [cytosol] | several | 3.6.3.29, 3.A.1.8.- | peg.749 and peg.750 and peg.751 | -
glucuronate transport in via proton symport | H+ [extracellular] + Glucuronate [extracellular] <-> H+ [cytosol] + Glucuronate [cytosol] | several | 2.A.1.14.- | peg.3040 | -
sulfoacetate transport via ABC system | H2O [cytosol] + ATP [cytosol] + Sulfoacetate [extracellular] -> ADP [cytosol] + Phosphate [cytosol] + H+ [cytosol] + Sulfoacetate [cytosol] | several | - | peg.918 and peg.919 and peg.921 | -
Guanosine ion-coupled transport | H+ [extracellular] + Guanosine [extracellular] <-> H+ [cytosol] + Guanosine [cytosol] | several | - | peg.2915 | -
(S)-3-Hydroxyhexadecanoyl-CoA:NAD+ oxidoreductase | NAD + (S)-3-Hydroxyhexadecanoyl-CoA <-> NADH + H+ + 3-Oxopalmitoyl-CoA | cytosol | 1.1.1.35 | (peg.2314) or (peg.3772) | -
D-serine transport in/out via proton symport | H+ [extracellular] + D-Serine [extracellular] <-> H+ [cytosol] + D-Serine [cytosol] | several | 2.A.3.1.- | peg.4118 | -
Zinc-ABC transport | H2O [cytosol] + ATP [cytosol] + Zn2+ [extracellular] -> ADP [cytosol] + Phosphate [cytosol] + Zn2+ [cytosol] + H+ [cytosol] | several | 3.A.1.15.-, 7.2.2.s | peg.1841 and peg.1842 and peg.1843 | -
(R,R)-Tartrate carboxy-lyase | H+ + Tartrate -> CO2 + Glycerate | cytosol | 4.1.1.73 | peg.1783 | -
Uridine ion-coupled transport | H+ [extracellular] + Uridine [extracellular] <-> H+ [cytosol] + Uridine [cytosol] | several | - | (peg.2366) or (peg.2915) | -
sn-Glycerol ABC transport | H2O [cytosol] + ATP [cytosol] + Glycerol-3-phosphate [extracellular] -> ADP [cytosol] + Phosphate [cytosol] + H+ [cytosol] + Glycerol-3-phosphate [cytosol] | several | 3.6.3.20, 7.6.2.j | peg.3383 and peg.3384 and peg.3385 and peg.3386 | -
L-lysine reversible transport via proton symport | L-Lysine [extracellular] + H+ [extracellular] -> L-Lysine [cytosol] + H+ [cytosol] | several | - | peg.2131 | -
L-Histidine-ABC transport | H2O [cytosol] + ATP [cytosol] + L-Histidine [extracellular] -> ADP [cytosol] + Phosphate [cytosol] + H+ [cytosol] + L-Histidine [cytosol] | several | 3.6.3.21 | peg.2280 and peg.2281 and peg.2282 and peg.2283 | -
potassium transport out via proton antiport | H+ [extracellular] + K+ [cytosol] <-> H+ [cytosol] + K+ [extracellular] | several | 2.A.37.-.- | (peg.1353) or (peg.3223) or (peg.3775) | -
(S)-Hydroxyoctanoyl-CoA:NAD+ oxidoreductase | NAD + (S)-Hydroxyoctanoyl-CoA <-> NADH + H+ + 3-Oxooctanoyl-CoA | cytosol | 1.1.1.35 | (peg.2314) or (peg.3772) | -
4-Nitrophenyl phosphate phosphohydrolase | H2O + 4-Nitrophenyl phosphate -> Phosphate + H+ + PNP | cytosol | 3.1.3.1 | peg.380 | -
FACOAL150(anteiso) | ATP + CoA + H+ + fa4 -> PPi + AMP + fa4coa | cytosol | 6.2.1.3 | (peg.1685) or (peg.1788) | -
(S)-3-hydroxyacyl-CoA:NAD+ oxidoreductase | NAD + (3S)-3-Hydroxyadipyl-CoA <-> NADH + H+ + 3-Oxoadipyl-CoA | cytosol | 1.1.1.35 | (peg.2314) or (peg.3772) | -
(S)-3-Hydroxydodecanoyl-CoA:NAD+ oxidoreductase | NAD + (S)-3-Hydroxydodecanoyl-CoA <-> NADH + H+ + 3-Oxododecanoyl-CoA | cytosol | 1.1.1.35 | (peg.2314) or (peg.3772) | -
Dipeptide transport via ABC system (cgly) | H2O [cytosol] + ATP [cytosol] + Cys-Gly [extracellular] -> ADP [cytosol] + Phosphate [cytosol] + H+ [cytosol] + Cys-Gly [cytosol] | several | 3.6.3.23, 3.A.1.5.- | (peg.1230 and peg.1231 and peg.1232 and peg.1233 and peg.1234) or (peg.1470 and peg.1471 and peg.1472 and peg.1473 and peg.1474) or (peg.2153 and peg.2154) or (peg.2967) or (peg.3473 and peg.3474 and peg.3475 and peg.3476 and peg.3477) or (peg.442) | -
Arsenate transporter | Arsenate [cytosol] -> Arsenate [extracellular] | several | - | (peg.2603) or (peg.3435) | -
tartrate dehydrogenase | NAD + Tartrate <-> NADH + H+ + Oxaloglycolate | cytosol | 1.1.1.93 | peg.1783 | -
meso-Tartaric acid:NAD+ oxidoreductase | NAD + meso-Tartrate <-> NADH + H+ + Oxaloglycolate | cytosol | 1.1.1.93 | peg.1783 | -
palmitoyl-lipoteichoic acid synthesis (n=24), linked, N-acetylglucosamine substituted | 24 UDP-N-acetylglucosamine + Palmitoyllipoteichoic acid (n=24), linked, unsubstituted <-> 24 UDP + Palmitoyllipoteichoic acid (n=24), linked, N-acetyl-D-glucosamine | cytosol | 2.7.8.- | peg.3713 | -
myristoyl-lipoteichoic acid synthesis (n=24), linked, N-acetylglucosamine substituted | 24 UDP-N-acetylglucosamine + Myristoyllipoteichoic acid (n=24), linked, unsubstituted <-> 24 UDP + Myristoyllipoteichoic acid (n=24), linked, N-acetyl-D-glucosamine | cytosol | 2.7.8.- | peg.3713 | -
FACOAL150(ISO) | ATP + CoA + H+ + fa3 -> PPi + AMP + fa3coa | cytosol | 6.2.1.3 | (peg.1685) or (peg.1788) | -
Thymidine ion-coupled transport | H+ [extracellular] + Thymidine [extracellular] <-> H+ [cytosol] + Thymidine [cytosol] | several | - | (peg.2366) or (peg.2915) | -
anteisoheptadecanoyl-lipoteichoic acid synthesis (n=24), linked, N-acetylglucosamine substituted | 24 UDP-N-acetylglucosamine + Anteisoheptadecanoyllipoteichoic acid (n=24), linked, unsubstituted <-> 24 UDP + Anteisoheptadecanoyllipoteichoic acid (n=24), linked, N-acetyl-D-glucosamine | cytosol | 2.7.8.- | peg.3713 | -
trans,trans-Farnesyl-diphosphate:isopentenyl-diphosphate | Isopentenyldiphosphate + Farnesyldiphosphate -> PPi + Geranylgeranyl diphosphate | cytosol | 2.5.1.29 | peg.3130 | -
GGTT | Isopentenyldiphosphate + Geranylgeranyl diphosphate -> PPi + pendp | cytosol | 2.5.1.81 | peg.3130 | -
PPTT | Isopentenyldiphosphate + pendp -> PPi + all-trans-Hexaprenyl diphosphate | cytosol | 2.5.1.33 | peg.3130 | -
trans-hexaprenyltranstransferase | Isopentenyldiphosphate + all-trans-Hexaprenyl diphosphate -> PPi + all-trans-Heptaprenyl diphosphate | cytosol | 2.5.1.30 | peg.3130 | -
rxn12008 | Isopentenyldiphosphate + all-trans-Heptaprenyl diphosphate -> PPi + Farnesylfarnesylgeraniol | cytosol | 2.5.1.- | peg.3130 | -
1,4-dihydroxy-2-naphthoate octaprenyltransferase | H+ + 1-4-Dihydroxy-2-naphthoate + Farnesylfarnesylgeraniol -> CO2 + PPi + 2-Demethylmenaquinol 8 | cytosol | 2.5.1.74 | peg.3849 | -
Potassium uptake | K+ [extracellular] <-> K+ [cytosol] | several | 1.A.1.-.- | peg.461 | -
ethanesulfonate transport via ABC system | H2O [cytosol] + ATP [cytosol] + ethanesulfonate [extracellular] -> ADP [cytosol] + Phosphate [cytosol] + H+ [cytosol] + ethanesulfonate [cytosol] | several | - | peg.918 and peg.919 and peg.921 | -
Carbonic acid hydro-lyase | H+ + H2CO3 <-> H2O + CO2 | cytosol | 4.2.1.1 | peg.126 | -
5'-nucleotidase (dUMP) | H2O + dUMP -> Phosphate + H+ + Deoxyuridine | cytosol | 3.1.3.5 | (peg.2700) or (peg.4282) or (peg.476) | -
deoxyuridine transport in via proton symport | H+ [extracellular] + Deoxyuridine [extracellular] <-> H+ [cytosol] + Deoxyuridine [cytosol] | several | - | (peg.2366) or (peg.2915) | -
Dipeptide transport via ABC system (ala-glu) | H2O [cytosol] + ATP [cytosol] + ala-L-glu-L [extracellular] -> ADP [cytosol] + Phosphate [cytosol] + H+ [cytosol] + ala-L-glu-L [cytosol] | several | 3.A.1.5.- | (peg.1230 and peg.1231 and peg.1232 and peg.1233 and peg.1234) or (peg.1470 and peg.1471 and peg.1472 and peg.1473 and peg.1474) or (peg.2153 and peg.2154) or (peg.2967) or (peg.3473 and peg.3474 and peg.3475 and peg.3476 and peg.3477) or (peg.442) | -
Dipeptide transport via ABC system (gly-gln) | H2O [cytosol] + ATP [cytosol] + Gly-Gln [extracellular] -> ADP [cytosol] + Phosphate [cytosol] + H+ [cytosol] + Gly-Gln [cytosol] | several | 3.6.3.23, 3.A.1.5.- | (peg.1230 and peg.1231 and peg.1232 and peg.1233 and peg.1234) or (peg.1470 and peg.1471 and peg.1472 and peg.1473 and peg.1474) or (peg.2153 and peg.2154) or (peg.2967) or (peg.3473 and peg.3474 and peg.3475 and peg.3476 and peg.3477) or (peg.442) | -
L-Methionine ABC transport | H2O [cytosol] + ATP [cytosol] + L-Methionine [extracellular] -> ADP [cytosol] + Phosphate [cytosol] + L-Methionine [cytosol] + H+ [cytosol] | several | 3.6.3.22 | peg.3597 | -
Branched chain amino acid:H+ symporter (Isoleucine) | H+ [extracellular] + L-Isoleucine [extracellular] <-> H+ [cytosol] + L-Isoleucine [cytosol] | several | - | peg.398 | -
ATP:D-ribulose 5-phosphotransferase | ATP + D-Ribulose <-> ADP + D-Ribulose5-phosphate | cytosol | 2.7.1.16 | peg.64 | -
isotetradecanoyl-lipoteichoic acid synthesis (n=24), linked, N-acetylglucosamine substituted | 24 UDP-N-acetylglucosamine + Isotetradecanoyllipoteichoic acid (n=24), linked, unsubstituted <-> 24 UDP + Isotetradecanoyllipoteichoic acid (n=24), linked, N-acetyl-D-glucosamine | cytosol | 2.7.8.- | peg.3713 | -
ATP:L-rhamnulose 1-phosphotransferase | ATP + L-Lyxulose <-> ADP + L-Xylulose 1-phosphate | cytosol | 2.7.1.5 | peg.3825 | -
Dipeptide transport via ABC system (gly-asn) | H2O [cytosol] + ATP [cytosol] + gly-asn-L [extracellular] -> ADP [cytosol] + Phosphate [cytosol] + H+ [cytosol] + gly-asn-L [cytosol] | several | 3.A.1.5.- | (peg.1230 and peg.1231 and peg.1232 and peg.1233 and peg.1234) or (peg.1470 and peg.1471 and peg.1472 and peg.1473 and peg.1474) or (peg.2153 and peg.2154) or (peg.2967) or (peg.3473 and peg.3474 and peg.3475 and peg.3476 and peg.3477) or (peg.442) | -
(S)-Hydroxydecanoyl-CoA:NAD+ oxidoreductase | NAD + (S)-Hydroxydecanoyl-CoA <-> NADH + H+ + 3-Oxodecanoyl-CoA | cytosol | 1.1.1.35 | (peg.2314) or (peg.3772) | -
Phenylacetaldehyde:NAD+ oxidoreductase | H2O + NAD + alpha-Tolualdehyde <-> NADH + H+ + PACT | cytosol | 1.2.1.5 | peg.1375 | -
Phenylacetate:CoA ligase | ATP + CoA + PACT -> PPi + AMP + Phenylacetyl-CoA | cytosol | 6.2.1.30 | peg.1388 | -
FACOAL170(anteiso) | ATP + CoA + H+ + fa12 -> PPi + AMP + fa12coa | cytosol | 6.2.1.3 | (peg.1685) or (peg.1788) | -
cadmium transport out via ABC system | H2O [cytosol] + ATP [cytosol] + Cd2+ [cytosol] -> ADP [cytosol] + Phosphate [cytosol] + H+ [cytosol] + Cd2+ [extracellular] | several | 3.6.3.3, 3.6.3.46, 3.A.3.-.- | (peg.3402) or (peg.480) | -
Maltotriose transport via ABC system | H2O [cytosol] + ATP [cytosol] + Amylotriose [extracellular] -> ADP [cytosol] + Phosphate [cytosol] + H+ [cytosol] + Amylotriose [cytosol] | several | 3.6.3.18 | peg.3941 and peg.3942 and peg.3943 and peg.3944 and peg.3945 | -
calcium transport in/out via proton antiporter | Ca2+ [cytosol] + H+ [extracellular] <-> Ca2+ [extracellular] + H+ [cytosol] | several | 2.A.19.-.- | peg.1205 | -
cytosine transport in via proton symport | H+ [extracellular] + Cytosine [extracellular] <-> H+ [cytosol] + Cytosine [cytosol] | several | - | peg.333 | -
dihydoorotic acid dehydrogenase (quinone8) | S-Dihydroorotate + Ubiquinone-8 -> Orotate + Ubiquinol-8 | cytosol | 1.3.3.1, 1.3.5.2 | peg.930 | -
Tyramine:oxygen oxidoreductase(deaminating)(flavin-containing) | H2O + O2 + Tyramine -> NH3 + H2O2 + 4-Hydroxyphenylacetaldehyde | cytosol | 1.4.3.4 | peg.1376 | -
2-dehydro-3-deoxy-D-gluconate transport via proton symport, reversible | H+ [extracellular] + 2-keto-3-deoxygluconate [extracellular] <-> H+ [cytosol] + 2-keto-3-deoxygluconate [cytosol] | several | - | peg.3830 | -
FE3t4 | fe3 [extracellular] -> fe3 [cytosol] | several | - | peg.1006 and peg.1007 | -
L-methionine S-oxide transport via ABC system | H2O [cytosol] + ATP [cytosol] + L-Methionine S-oxide [extracellular] -> ADP [cytosol] + Phosphate [cytosol] + H+ [cytosol] + L-Methionine S-oxide [cytosol] | several | - | peg.3597 | -
succinate dehyrdogenase | FADH2 + Ubiquinone-8 -> FAD + Ubiquinol-8 | cytosol | - | (peg.4066 and peg.4067) or (peg.713 and peg.714 and peg.715 and peg.716) | -
(S)-Hydroxyhexanoyl-CoA hydro-lyase | (S)-Hydroxyhexanoyl-CoA <-> H2O + (2E)-Hexenoyl-CoA | cytosol | 4.2.1.17 | (peg.2314) or (peg.3772) | -
acyl-CoA dehydrogenase (hexanoyl-CoA) | NADH + H+ + (2E)-Hexenoyl-CoA -> NAD + Hexanoyl-CoA | cytosol | 1.3.99.3 | peg.216 | -
NADPH:NAD+ oxidoreductase (B-specific) | NAD + NADPH <-> NADH + NADP | cytosol | 1.6.1.2 | (peg.1588 and peg.1589) or (peg.3882) | -
Propanoate:CoA ligase (ADP-forming) | ATP + CoA + Propionate <-> ADP + Phosphate + Propionyl-CoA | cytosol | 6.2.1.13 | peg.332 and peg.3979 | -
Dipeptide transport via ABC system (gly-asp) | H2O [cytosol] + ATP [cytosol] + gly-asp-L [extracellular] -> ADP [cytosol] + Phosphate [cytosol] + H+ [cytosol] + gly-asp-L [cytosol] | several | 3.6.3.23 | (peg.1230 and peg.1231 and peg.1232 and peg.1233 and peg.1234) or (peg.1470 and peg.1471 and peg.1472 and peg.1473 and peg.1474) or (peg.2153 and peg.2154) or (peg.2967) or (peg.3473 and peg.3474 and peg.3475 and peg.3476 and peg.3477) or (peg.442) | -
cysteate transport via ABC system | H2O [cytosol] + ATP [cytosol] + L-Cysteate [extracellular] -> ADP [cytosol] + Phosphate [cytosol] + H+ [cytosol] + L-Cysteate [cytosol] | several | - | peg.918 and peg.919 and peg.921 | -
Mercury (Hg+2) ABC transporter | H2O [cytosol] + ATP [cytosol] + Hg2+ [cytosol] -> ADP [cytosol] + Phosphate [cytosol] + H+ [cytosol] + Hg2+ [extracellular] | several | - | (peg.3402) or (peg.480) | -
Ferrichrome ABC transport | H2O [cytosol] + ATP [cytosol] + Ferrichrome [extracellular] -> ADP [cytosol] + Phosphate [cytosol] + H+ [cytosol] + Ferrichrome [cytosol] | several | - | peg.152 and peg.153 and peg.154 | -
L-Arginine-ABC transport | H2O [cytosol] + ATP [cytosol] + L-Arginine [extracellular] -> ADP [cytosol] + Phosphate [cytosol] + L-Arginine [cytosol] + H+ [cytosol] | several | 3.6.3.21, 3.A.1.3.- | peg.846 and peg.847 and peg.848 and peg.850 | -
arginine/ornithine antiporter | L-Arginine [extracellular] + Ornithine [cytosol] <-> L-Arginine [cytosol] + Ornithine [extracellular] | several | - | peg.1591 | -
putrescine/ornithine antiporter | Ornithine [cytosol] + Putrescine [extracellular] <-> Ornithine [extracellular] + Putrescine [cytosol] | several | - | peg.682 | -
L-Ornithine-ABC transport | H2O [cytosol] + ATP [cytosol] + Ornithine [extracellular] -> ADP [cytosol] + Phosphate [cytosol] + Ornithine [cytosol] + H+ [cytosol] | several | 3.6.3.21 | peg.2284 | -
isoheptadecanoyl-lipoteichoic acid synthesis (n=24), linked, N-acetylglucosamine substituted | 24 UDP-N-acetylglucosamine + Isoheptadecanoyllipoteichoic acid (n=24), linked, unsubstituted <-> 24 UDP + Isoheptadecanoyllipoteichoic acid (n=24), linked, N-acetyl-D-glucosamine | cytosol | 2.7.8.- | peg.3713 | -
butanesulfonate transport via ABC system | H2O [cytosol] + ATP [cytosol] + butanesulfonate [extracellular] -> ADP [cytosol] + Phosphate [cytosol] + H+ [cytosol] + butanesulfonate [cytosol] | several | - | peg.918 and peg.919 and peg.921 | -
Fucose 1-phosphate transport via phosphate antiport | 2 Phosphate [cytosol] + L-Fucose 1-phosphate [extracellular] <-> 2 Phosphate [extracellular] + L-Fucose 1-phosphate [cytosol] | several | - | peg.3603 | -
ATP:GTP 3'-pyrophosphotransferase | ATP + GTP <-> AMP + Guanosine 5'-triphosphate,3'-diphosphate | cytosol | 2.7.6.5 | peg.3586 | -
Guanosine 3'-diphosphate 5'-triphosphate 5'-phosphohydrolase | H2O + Guanosine 5'-triphosphate,3'-diphosphate -> Phosphate + H+ + Guanosine 3',5'-bis(diphosphate) | cytosol | 3.6.1.11 | peg.3707 | -
Guanosine-3',5'-bis(diphosphate) 3'-pyrophosphohydrolase | H2O + Guanosine 3',5'-bis(diphosphate) -> PPi + GDP | cytosol | 3.1.7.2 | peg.3586 | -
galactarate transport in via proton symport | H+ [extracellular] + D-Mucic acid [extracellular] <-> H+ [cytosol] + D-Mucic acid [cytosol] | several | 2.A.3.1.- | (peg.2745) or (peg.3072) | -
hexanesulfonate transport via ABC system | H2O [cytosol] + ATP [cytosol] + hexanesulfonate [extracellular] -> ADP [cytosol] + Phosphate [cytosol] + H+ [cytosol] + hexanesulfonate [cytosol] | several | - | peg.918 and peg.919 and peg.921 | -
galacturonate transport in via proton symport | H+ [extracellular] + D-Galacturonate [extracellular] <-> H+ [cytosol] + D-Galacturonate [cytosol] | several | 2.A.1.14.- | peg.3040 | -
L-lactate reversible transport via proton symport | H+ [extracellular] + L-Lactate [extracellular] <-> H+ [cytosol] + L-Lactate [cytosol] | several | - | peg.3539 | -
NADPH:protein-disulfide oxidoreductase | NADP + Protein dithiol <-> NADPH + H+ + Protein disulfide | cytosol | 1.8.1.8 | peg.4047 | -
Undecaprenyl-diphospho-N-acetylmuramoyl-(N-acetylglucosamine)- | ATP + NH3 + Undecaprenyl-diphospho-N-acetylmuramoyl-(N-acetylglucosamine)-L-alanyl-D-glutamyl-L-lysyl-D-alanyl-D-alanine -> ADP + Phosphate + H+ + Undecaprenyl-diphospho-N-acetylmuramoyl-(N-acetylglucosamine)-L-alanyl-D-glutaminyl-L-lysyl-D-alanyl-D-alanine | cytosol | 6.3.1.2 | peg.3790 | -
Dipeptide transport via ABC system (ala-gly) | H2O [cytosol] + ATP [cytosol] + L-alanylglycine [extracellular] -> ADP [cytosol] + Phosphate [cytosol] + H+ [cytosol] + L-alanylglycine [cytosol] | several | 3.6.3.23, 3.A.1.5.- | (peg.1230 and peg.1231 and peg.1232 and peg.1233 and peg.1234) or (peg.1470 and peg.1471 and peg.1472 and peg.1473 and peg.1474) or (peg.2153 and peg.2154) or (peg.2967) or (peg.3473 and peg.3474 and peg.3475 and peg.3476 and peg.3477) or (peg.442) | -
MOPS transport via ABC system | H2O [cytosol] + ATP [cytosol] + MOPS [extracellular] -> ADP [cytosol] + Phosphate [cytosol] + H+ [cytosol] + MOPS [cytosol] | several | - | peg.918 and peg.919 and peg.921 | -
N-Ribosylnicotinamide:orthophosphate ribosyltransferase | Phosphate + N-Ribosylnicotinamide <-> Nicotinamide + Ribose 1-phosphate | cytosol | 2.4.2.1 | peg.4292 | -
Nicotinate D-ribonucleoside:orthophosphate ribosyltransferase | Phosphate + Nicotinate D-ribonucleoside <-> Niacin + Ribose 1-phosphate | cytosol | 2.4.2.1 | peg.4292 | -
(S)-Hydroxydecanoyl-CoA hydro-lyase | (S)-Hydroxydecanoyl-CoA <-> H2O + (2E)-Decenoyl-CoA | cytosol | 4.2.1.17 | (peg.2314) or (peg.3772) | -
acyl-CoA dehydrogenase (decanoyl-CoA) | NADH + H+ + (2E)-Decenoyl-CoA -> NAD + Decanoyl-CoA | cytosol | 1.3.99.3 | peg.216 | -
O-Phospho-4-hydroxy-L-threonine phospho-lyase (adding water) | H2O + 4-(Phosphonooxy)-threonine -> Phosphate + H+ + 4-Hydroxy-L-threonine | cytosol | 4.2.3.1 | peg.4 | -
D-Galactose ABC transport | H2O [cytosol] + ATP [cytosol] + Galactose [extracellular] -> ADP [cytosol] + Phosphate [cytosol] + H+ [cytosol] + Galactose [cytosol] | several | - | peg.2123 and peg.2124 and peg.2125 | -
Carnitine/butyrobetaine antiporter | Carnitine [extracellular] + gamma-butyrobetaine [cytosol] <-> Carnitine [cytosol] + gamma-butyrobetaine [extracellular] | several | - | peg.41 | -
Cob(1)alamin transport via ABC system | H2O [cytosol] + ATP [cytosol] + Cbl [extracellular] -> ADP [cytosol] + Phosphate [cytosol] + H+ [cytosol] + Cbl [cytosol] | several | 3.6.3.33 | peg.159 and peg.1693 and peg.1695 and peg.3886 | -
deoxyinosine transport in via proton symport | H+ [extracellular] + Deoxyinosine [extracellular] <-> H+ [cytosol] + Deoxyinosine [cytosol] | several | - | (peg.2366) or (peg.2915) | -
cytochrome oxidase bo3 (ubiquinol-8: 2.5 protons) | 0.5 O2 [cytosol] + 2.5 H+ [cytosol] + Ubiquinol-8 [cytosol] -> H2O [cytosol] + 2.5 H+ [extracellular] + Ubiquinone-8 [cytosol] | several | - | (peg.426 and peg.427 and peg.428 and peg.429 and peg.725) or (peg.725 and peg.726 and peg.962 and peg.963) | -
L-tryptophan transport in via proton symport | L-Tryptophan [extracellular] + H+ [extracellular] <-> L-Tryptophan [cytosol] + H+ [cytosol] | several | 2.A.3.1.- | peg.3646 | -
Cyanate transport via proton symport | H+ [extracellular] + Cyanate [extracellular] <-> H+ [cytosol] + Cyanate [cytosol] | several | - | peg.338 | -
carbamate hydro-lyase | H2O + Cyanate -> Carbamate | cytosol | 4.2.1.104 | peg.337 | -
carbamate hydro-lyase | 2 H+ + Carbamate <-> CO2 + NH3 | cytosol | 4.2.1.104 | none (spontaneous) | -
Thiosulfate-ABC transport | H2O [cytosol] + ATP [cytosol] + H2S2O3 [extracellular] -> ADP [cytosol] + Phosphate [cytosol] + H+ [cytosol] + H2S2O3 [cytosol] | several | 3.6.3.25, 7.3.2.d | peg.2390 and peg.2393 | -
L-idonate transport via proton symport, reversible | H+ [extracellular] + L-Idonate [extracellular] <-> H+ [cytosol] + L-Idonate [cytosol] | several | 3.6.3.- | peg.4175 | -
Dipeptide transport via ABC system (gly-met) | H2O [cytosol] + ATP [cytosol] + Gly-Met [extracellular] -> ADP [cytosol] + Phosphate [cytosol] + H+ [cytosol] + Gly-Met [cytosol] | several | 3.6.3.23, 3.A.1.5.- | (peg.1230 and peg.1231 and peg.1232 and peg.1233 and peg.1234) or (peg.1470 and peg.1471 and peg.1472 and peg.1473 and peg.1474) or (peg.2153 and peg.2154) or (peg.2967) or (peg.3473 and peg.3474 and peg.3475 and peg.3476 and peg.3477) or (peg.442) | -
Uracil ion-coupled transport | H+ [extracellular] + Uracil [extracellular] <-> H+ [cytosol] + Uracil [cytosol] | several | 2.A.40.-.- | peg.2466 | -
Lactose transport via proton symport | H+ [extracellular] + LACT [extracellular] <-> H+ [cytosol] + LACT [cytosol] | several | - | peg.340 | -
mRNA synthesis | 0.7706 ATP + 0.9496 GTP + 0.5853 CTP + 0.6331 UTP <-> 2.9386 PPi + mRNA | cytosol | - | peg.2537 and peg.2574 and peg.3004 and peg.3114 and peg.3229 and peg.3640 and peg.3899 and peg.3900 | -
(S)-Hydroxyhexanoyl-CoA:NAD+ oxidoreductase | NAD + (S)-Hydroxyhexanoyl-CoA <-> NADH + H+ + 3-Oxohexanoyl-CoA | cytosol | 1.1.1.35 | (peg.2314) or (peg.3772) | -
DADNt2 | H+ [extracellular] + Deoxyadenosine [extracellular] <-> H+ [cytosol] + Deoxyadenosine [cytosol] | several | - | peg.2366 and peg.2915 | -
D-galactonate transport via proton symport, reversible | H+ [extracellular] + D-Galactonate [extracellular] <-> H+ [cytosol] + D-Galactonate [cytosol] | several | - | (peg.3627) or (peg.4267) | -
Dipeptide transport via ABC system (ala-his) | H2O [cytosol] + ATP [cytosol] + Ala-His [extracellular] -> ADP [cytosol] + Phosphate [cytosol] + H+ [cytosol] + Ala-His [cytosol] | several | 3.6.3.23, 3.A.1.5.- | (peg.1230 and peg.1231 and peg.1232 and peg.1233 and peg.1234) or (peg.1470 and peg.1471 and peg.1472 and peg.1473 and peg.1474) or (peg.2153 and peg.2154) or (peg.2967) or (peg.3473 and peg.3474 and peg.3475 and peg.3476 and peg.3477) or (peg.442) | -
anteisopentadecanoyl-lipoteichoic acid synthesis (n=24), linked, N-acetylglucosamine substituted | 24 UDP-N-acetylglucosamine + Anteisopentadecanoyllipoteichoic acid (n=24), linked, unsubstituted <-> 24 UDP + Anteisopentadecanoyllipoteichoic acid (n=24), linked, N-acetyl-D-glucosamine | cytosol | 2.7.8.- | peg.3713 | -